Biosynthesis of unsaturated fatty acids in Saccharomyces cerevisiae S288C
Subsystem of Model Exported from COBRA Toolbox (hongzhonglu/yeast_GEM_multi_omics_analysis), a genome-scale metabolic model of Saccharomyces cerevisiae S288C. It holds 15 reactions and 4 genes.

1. enoyl-ACP reductase (butanoyl-ACP)
   H+ + NADPH + trans-but-2-enoyl-ACP → NADP(+) + butanoyl-ACP  (cytoplasm)
   Genes: ETR1 [YBR026C]

2. enoyl-ACP reductase (hexanoyl-ACP)
   H+ + NADPH + trans-hex-2-enoyl-ACP → NADP(+) + hexanoyl-ACP  (cytoplasm)
   Genes: ETR1 [YBR026C]

3. enoyl-ACP reductase (octanoyl-ACP)
   H+ + NADPH + trans-oct-2-enoyl-ACP → NADP(+) + octanoyl-ACP  (cytoplasm)
   Genes: ETR1 [YBR026C]

4. elongase I (3-oxotetradecanoyl-CoA)
   lauroyl-CoA + malonyl-CoA + H+ → CO2 + CoA + 3-oxotetradecanoyl-CoA  (cytoplasm)
   Genes: ELO1 [YJL196C]

5. B-ketoacyl-CoA reductase ((S)-3-hydroxytetradecanoyl-CoA)
   H+ + 3-oxotetradecanoyl-CoA + NADPH → NADP(+) + (S)-3-hydroxytetradecanoyl-CoA  (cytoplasm)
   Genes: IFA38 [YBR159W]

6. elongase I (3-oxopalmitoyl-CoA)
   malonyl-CoA + H+ + myristoyl-CoA → CO2 + CoA + 3-oxopalmitoyl-CoA  (cytoplasm)
   Genes: ELO1 [YJL196C]

7. B-ketoacyl-CoA reductase ((S)-3-hydroxypalmitoyl-CoA)
   H+ + 3-oxopalmitoyl-CoA + NADPH → NADP(+) + (S)-3-hydroxypalmitoyl-CoA  (cytoplasm)
   Genes: IFA38 [YBR159W]

8. B-ketoacyl-CoA reductase (3-hydroxyoctadecanoyl-CoA)
   H+ + 3-oxooctadecanoyl-CoA + NADPH → NADP(+) + 3-hydroxyoctadecanoyl-CoA  (cytoplasm)
   Genes: IFA38 [YBR159W]

9. B-ketoacyl-CoA reductase (3-hydroxyicosanoyl-CoA)
   H+ + 3-oxoicosanoyl-CoA + NADPH → NADP(+) + 3-hydroxyicosanoyl-CoA  (cytoplasm)
   Genes: IFA38 [YBR159W]

10. B-ketoacyl-CoA reductase (3-hydroxydocosanoyl-CoA)
   H+ + 3-oxodocosanoyl-CoA + NADPH → NADP(+) + 3-hydroxydocosanoyl-CoA  (cytoplasm)
   Genes: IFA38 [YBR159W]

11. B-ketoacyl-CoA reductase (3-hydroxytetracosanoyl-CoA)
   H+ + 3-oxotetracosanoyl-CoA + NADPH → NADP(+) + 3-hydroxytetracosanoyl-CoA  (cytoplasm)
   Genes: IFA38 [YBR159W]
   Note: MetaNetX ID curated (PR #220)

12. B-ketoacyl-CoA reductase ((S)-3-hydroxyhexacosanoyl-CoA)
   H+ + 3-oxohexacosanoyl-CoA + NADPH → NADP(+) + (S)-3-hydroxyhexacosanoyl-CoA  (cytoplasm)
   Genes: IFA38 [YBR159W]

13. palmitoyl-CoA desaturase (n-C16:0CoA -> n-C16:1CoA), ER membrane
   H+ + palmitoyl-CoA + oxygen + NADH → 2 H2O + palmitoleoyl-CoA(4-) + NAD  (cytoplasm)
   Genes: OLE1 [YGL055W]

14. stearoyl-CoA desaturase (n-C18:0CoA -> n-C18:1CoA), ER membrane
   H+ + stearoyl-CoA + oxygen + NADH → 2 H2O + NAD + oleoyl-CoA  (cytoplasm)
   Genes: OLE1 [YGL055W]

15. palmitoyl-CoA hydrolase
   H2O + trans-2,cis-9-octadecadienoyl-CoA → CoA + H+ + (9Z,12Z)-octadecadienoate  (cytoplasm)
   Note: metabolites observed in metabolomics data (PR #156)